Glycosaminoglycan degradation in Isoptericola variabilis (strain 225)
Subsystem of Path2Models BMID000000141307, a genome-scale metabolic model of Isoptericola variabilis (strain 225). It holds 2 reactions and 1 gene.
The model assigns no subsystems; reactions are grouped by the KEGG pathway of their KEGG reaction, so a group may be only a fragment of its pathway. Arrows are two-way because the pipeline did not curate directions.

- H2O + MNXM9280 <=> N-acetyl-D-galactosamine + MNXM9325 in the intracellular. R07809_c (EC 3.2.1.52), encoded by Isova_2527.
- H2O + MNXM7904 <=> N-acetyl-D-galactosamine + MNXM9325 in the intracellular. R07810_c (EC 3.2.1.52), encoded by Isova_2527.